Tryptophan metabolism in Streptococcus sp. HSISB1
Subsystem of 1316409.3 (emmamglass/PATHGENN), a genome-scale metabolic model of Streptococcus sp. HSISB1. It holds 4 reactions and 5 genes.
The model file names no subsystems; reactions are grouped by the subsystem or pathway that their identifiers have in BiGG, VMH, KEGG or MetaCyc, so a group may be only a fragment of its pathway.
Identifiers like rsa:RSal33209_0845 are KEGG genes, often of other species, which seem to stand in for this genome's matching genes.

1. Hydorogen-peroxide:hydrogen-peroxide oxidoreductase (rxn11962_c), EC 1.11.1.21, 1.11.1.6
   2 3-Hydroxyanthranilate + 4 O2 → 2 O2- + Cinnavalininate + 2 H2O2 + 2 H+  (cytosol)
   Genes: rsa:RSal33209_0845

2. Indole Acetamide Hydrolase (rxn38702_c), EC 3.5.1.4
   Indole-3-acetamide + H2O → Indoleacetate + NH3  (cytosol)
   Genes: lagg:B0E33_10030 or vei:Veis_0353

3. 2-Aminomuconate Aminohydrolase (rxn02743_c), EC 3.5.99.5
   o-Aminomuconate + H2O → NH3 + 4-Oxalocrotonate  (cytosol)
   Genes: mmai:sS8_3505

4. Acetyl-CoA:aralkylamine N-acetyltransferase (rxn02084_c), EC 2.3.1.87
   Serotonin + Acetyl-CoA → N-Acetylserotonin + CoA + H+  (cytosol)
   Genes: sff:FOB90_08355